Glycerolipid metabolism in Celeribacter indicus
Subsystem of KBase model GCF_000819565.1, a genome-scale metabolic model of Celeribacter indicus. It holds 3 reactions and 17 genes.
The model file names no subsystems; reactions are grouped by the subsystem or pathway that their identifiers have in BiGG, VMH, KEGG or MetaCyc, so a group may be only a fragment of its pathway.

1. ATP:glycerol 3-phosphotransferase (rxn00615_c0), EC 2.7.1.30
   ATP + Glycerol ⇌ ADP + H+ + Glycerol-3-phosphate  (cytosol)
   Genes: P73_RS04160
   KEGG R00847

2. Glycerol:NAD+ oxidoreductase (rxn00763_c0), EC 1.1.1.-, 1.1.1.1, 1.1.1.21
   NAD + Glycerol ⇌ NADH + H+ + D-Glyceraldehyde  (cytosol)
   Genes: P73_RS22455 and P73_RS23930 and P73_RS01925 and P73_RS22055 and P73_RS02415
   KEGG R01036

3. D-Glyceraldehyde:NAD+ oxidoreductase (rxn01286_c0), EC 1.2.1.3
   H2O + NAD + D-Glyceraldehyde → NADH + 2 H+ + Glycerate  (cytosol)
   Genes: P73_RS22690 and P73_RS06875 and P73_RS04025 and P73_RS02595 and P73_RS23935 and P73_RS22645 and P73_RS11930 and P73_RS22515 and P73_RS12900 and P73_RS01695 and P73_RS21285
   KEGG R01752